AGORA2 Salmonella enterica subsp enterica serovar Enteritidis str 629164 26: Inositol phosphate metabolism
Organism: Salmonella enterica subsp enterica serovar Enteritidis str 629164 26
3 reactions and 1 gene.

reaction | equation | compartment | EC | gene rule | PMID
Myo-Inositol 1-Phosphatase | H2O + 1D-myo-inositol 1-phosphate(2-) → myo-inositol + phosphate | cytosol | 3.1.3.25 | SEEE6426_RS41320 | -
Myo-Inositol 3-Phosphatase | H2O + 1D-myo-inositol 3-phosphate(2-) → myo-inositol + phosphate | cytosol | 3.1.3.25 | SEEE6426_RS41320 | -
Myo-Inositol 4-Phosphatase | H2O + 1D-myo-inositol 4-phosphate(2-) → myo-inositol + phosphate | cytosol | 3.1.3.25 | SEEE6426_RS41320 | -